One subsystem of Generated by homology with MetaCyc database (JunGeng/Microbiota-D3), a genome-scale metabolic model of Anaerostipes caccae L1-92: 3 reactions and 4 genes.

1. dihydroorotase;dihydrooratase, EC 3.5.2.3
   (S)-dihydroorotate + H2O ⇌ N-carbamoyl-L-aspartate + H+  (system)
   Genes: WP_006568077.1
   Rhea 24299; KEGG R01993

2. carbamoyl phosphate synthase;carbamoyl-phosphate synthetase;carbamoyl phosphate synthetase;glutamine-dependent carbamoyl-phosphate synthase;carbamoyl-phosphate synthase (glutamine-hydrolysing), EC 6.3.5.5
   2 ATP + L-glutamine + hydrogencarbonate + H2O → 2 ADP + carbamoyl phosphate + L-glutamate + 2 H+ + phosphate  (system)
   Genes: WP_006565533.1 or LCQ53_RS02460 [WP_006565534.1]
   Rhea 18634; KEGG R00575

3. orotate phosphoribosyltransferase, EC 2.4.2.10
   orotidine 5'-phosphate + diphosphate ⇌ orotate + 5-phospho-alpha-D-ribose 1-diphosphate  (system)
   Genes: pyrE [WP_009290291.1]
   Rhea 10383; KEGG R01870

Subsystem: UMP biosynthesis I